Ubiquinone and other terpenoid-quinone biosynthesis in Desulfovibrio aespoeensis (strain ATCC 700646 / DSM 10631 / Aspo-2)
Subsystem of Path2Models BMID000000141226, a genome-scale metabolic model of Desulfovibrio aespoeensis (strain ATCC 700646 / DSM 10631 / Aspo-2). It holds 11 reactions and 12 genes.
The model assigns no subsystems; reactions are grouped by the KEGG pathway of their KEGG reaction, so a group may be only a fragment of its pathway. Arrows are two-way because the pipeline did not curate directions.

1. 4-hydroxy-3-polyprenylbenzoate carboxy-lyase, EC 4.1.1.-
   H(+) + 4-Hydroxy-3-polyprenylbenzoate <-> CO(2) + 2-Polyprenylphenol  (intracellular)
   Genes: Daes_1235 or Daes_1238

2. 3-octaprenyl-4-hydroxybenzoate carboxy-lyase, EC 4.1.1.-
   H(+) + 4-hydroxy-3-octaprenylbenzoate <-> CO(2) + 2-octaprenylphenol  (intracellular)
   Genes: Daes_1235 or Daes_1238 or MetaCyc_GH9Z_1256_MONOMER or MetaCyc_GH9Z_1260_MONOMER

3. R04987, EC 1.14.13.-
   3-(all-trans-octaprenyl)benzene-1,2-diol + H2O + NADP(+) <-> H(+) + 2-octaprenylphenol + dioxygen + NADPH  (intracellular)

4. L-tyrosine:2-oxoglutarate aminotransferase, EC 2.6.1.1, 2.6.1.5, 2.6.1.57, 2.6.1.9
   2-oxoglutarate + L-tyrosine zwitterion <-> 3-(4-hydroxyphenyl)pyruvate + L-glutamate  (intracellular)
   Genes: Daes_0687 or Daes_3100 or Daes_2857 or Daes_3018 or MetaCyc_GH9Z_2106_MONOMER

5. S-adenosyl-L-methionine:3-(all-trans-octaprenyl)benzene-1,2-diol 2-O-methyltransferase, EC 2.1.1.222, 2.1.1.64
   H(+) + 2-methoxy-6-(all-trans-octaprenyl)phenol + S-adenosyl-L-homocysteine <-> S-adenosyl-L-methionine + 3-(all-trans-octaprenyl)benzene-1,2-diol  (intracellular)

6. R08588, EC 1.21.-.-
   2 H(+) + cyclic dehypoxanthinylfutalosinate <-> dehypoxanthine futalosinate  (intracellular)
   Genes: MetaCyc_GH9Z_2272_MONOMER

7. futalosine ribohydrolase, EC 3.2.2.26
   H2O + futalosine <-> hypoxanthine + dehypoxanthine futalosinate  (intracellular)
   Genes: MetaCyc_GH9Z_810_MONOMER

8. Polyisopentenylpyrolinate:4-hydroxybenzoate nonaprenyltransferase, EC 2.5.1.-, 2.5.1.39
   H(+) + diphosphate(3-) + 4-Hydroxy-3-polyprenylbenzoate <-> 4-hydroxybenzoate + all-trans-Polyprenyl diphosphate  (intracellular)
   Genes: Daes_3091

9. all-trans-octaprenyl-diphosphate:4-hydroxybenzoate 3-octaprenyltransferase, EC 2.5.1.-, 2.5.1.39
   4-hydroxybenzoate + all-trans-Octaprenyl diphosphate <-> diphosphate(3-) + 4-hydroxy-3-octaprenylbenzoate  (intracellular)
   Genes: Daes_3091

10. R05616, EC 2.5.1.-, 2.5.1.39
   all-trans-Hexaprenyl diphosphate + 4-hydroxybenzoate <-> diphosphate(3-) + 3-hexaprenyl-4-hydroxybenzoate  (intracellular)

11. solanesyl-diphosphate:4-hydroxybenzoate nonaprenyltransferase, EC 2.5.1.39
   H(+) + diphosphate(3-) + nonaprenyl-4-hydroxybenzoate <-> 4-hydroxybenzoate + Solanesyl diphosphate  (intracellular)

Genes: Daes_1235, Daes_1238, MetaCyc_GH9Z_1256_MONOMER, MetaCyc_GH9Z_1260_MONOMER, Daes_3091, Daes_0687, Daes_3100, Daes_2857, Daes_3018, MetaCyc_GH9Z_2106_MONOMER, MetaCyc_GH9Z_2272_MONOMER, MetaCyc_GH9Z_810_MONOMER